De Novo Triacylglycerol Biosynthesis TG(i-21:0/i-24:0/22:0) (SMP0041561, PW042465)

Organism: Homo sapiens
Category: Metabolite Pathway / Metabolic

Summary:
A triglyceride (TG, triacylglycerol, TAG, or triacylglyceride) is an ester derived from glycerol and three fatty acids. Triglycerides are the main constituents of body fat in humans and other animals, as well as vegetable fat. They are also present in the blood to enable the bidirectional transference of adipose fat and blood glucose from the liver, and are a major component of human skin oils. (Wikipedia) De novo biosynthesis of triglycerides is also known as the phosphatidic acid pathway, and it is mainly associated with the liver and adipose tissue. All membrane-localized enzymes are coloured dark green in the image. First, dihydroxyacetone phosphate (or glycerone phosphate) from glycolysis is used by the cytosolic enzyme glycerol-3-phosphate dehydrogenase [NAD(+)] to synthesize sn-glycerol 3-phosphate. Second, the mitochondrial outer membrane enzyme glycerol-3-phosphate acyltransferase esterifies an acyl-group to the sn-1 position of sn-glycerol 3-phosphate to form 1-acyl-sn-glycerol 3-phosphate (lysophosphatidic acid or LPA). The next three steps are localized to the endoplasmic reticulum membrane. The enzyme 1-acyl-sn-glycerol-3-phosphate acyltransferase converts LPA into phosphatidic acid (1,2-diacyl-sn-glycerol 3-phosphate) by esterifying an acyl-group to the sn-2 position of the glycerol backbone. Next, magnesium-dependent phosphatidate phosphatase catalyzes the conversion of phosphatidic acid into diacylglycerol. Last, the enzyme diacylglycerol O-acyltransferase synthesizes triacylglycerol from diacylglycerol and a fatty acyl-CoA.

Steps:
1. NADH + Dihydroxyacetone phosphate + Hydrogen Ion => NAD + Glycerol 3-phosphate; catalyst: Glycerol-3-phosphate dehydrogenase [NAD(+)], cytoplasmic (GPD1)
2. Isoheneicosanoyl-CoA + Glycerol 3-phosphate => Coenzyme A + LPA(i-21:0/0:0); catalyst: Glycerol-3-phosphate acyltransferase 1, mitochondrial (GPAM)
3. Isotetracosanoyl-CoA + LPA(i-21:0/0:0) => Coenzyme A + PA(i-21:0/i-24:0); catalyst: 1-acyl-sn-glycerol-3-phosphate acyltransferase alpha (AGPAT1)
4. Water + PA(i-21:0/i-24:0) => DG(i-21:0/i-24:0/0:0) + Phosphate; catalyst: Phosphatidate phosphatase LPIN1 (LPIN1)
5. DG(i-21:0/i-24:0/0:0) + Docosanoyl-CoA => Coenzyme A + TG(i-21:0/i-24:0/22:0); catalyst: Diacylglycerol O-acyltransferase 1 (DGAT1)

Linked pathways:
Glycolysis via Dihydroxyacetone phosphate

Proteins:
Glycerol-3-phosphate acyltransferase 1, mitochondrial (GPAM, Q9HCL2); Glycerol-3-phosphate dehydrogenase [NAD(+)], cytoplasmic (GPD1, P21695); 1-acyl-sn-glycerol-3-phosphate acyltransferase alpha (AGPAT1, Q99943); Diacylglycerol O-acyltransferase 1 (DGAT1, O75907); Phosphatidate phosphatase LPIN1 (LPIN1, Q14693)

Metabolites:
Coenzyme A; DG(i-21:0/i-24:0/0:0); Dihydroxyacetone phosphate; Docosanoyl-CoA; Glycerol 3-phosphate; Hydrogen Ion; Isoheneicosanoyl-CoA; Isotetracosanoyl-CoA; LPA(i-21:0/0:0); NAD; NADH; PA(i-21:0/i-24:0); Phosphate; TG(i-21:0/i-24:0/22:0); Water

References:
PMID 18238778, PMID 21873652, PMID 16214399, PMID 8944226, PMID 24549054, PMID 7772607, PMID 14702039, PMID 17974005